GCA_000742135.1 (dienerlab/2026_strain_course): toxoflavin biosynthesis
Organism: an organism or community that the file does not name
5 reactions and 5 genes.

1. GTP 7,8-8,9-dihydrolase (diphosphate-forming), EC 3.5.4.25
   3 H2O + GTP → PPi + 3 H+ + Formate + 2,5-Diamino-6-(5'-phosphoribosylamino)-4-pyrimidineone  (cytosol)
   Genes: KN046818_1_1795

2. 2,5-Diamino-6-hydroxy-4-(5-phosphoribosylamino)-pyrimidine 2-aminohydrolase, EC 3.5.4.26
   H2O + H+ + 2,5-Diamino-6-(5'-phosphoribosylamino)-4-pyrimidineone → NH3 + 5-Amino-6--5-phosphoribosylaminouracil  (cytosol)
   Genes: KN046818_1_841

3. 5-amino-6-(5-phosphoribitylamino)uracil:NADP+ 1'-oxidoreductase, EC 1.1.1.193
   NADP + 5-Amino-6--5-phosphoribitylaminouracil ⇌ H+ + NADPH + 5-Amino-6--5-phosphoribosylaminouracil  (cytosol)
   Genes: KN046818_1_841

4. 2,5-diamino-6-ribitylamino-4(3H)-pyrimidinone 5'-phosphate deaminase, EC 3.5.4.26
   H2O + H+ + 2,5-diamino-6-ribitylamino-4(3H)-pyrimidinone 5'-phosphate → NH3 + 5-Amino-6--5-phosphoribitylaminouracil  (cytosol)
   Genes: KN046818_1_841

5. pyrimidine phosphatase, EC 3.1.3.104
   H2O + 5-Amino-6--5-phosphoribitylaminouracil → Phosphate + 4--1-D-Ribitylamino-5-aminouracil  (cytosol)
   Genes: KN046818_1_1333 or KN046818_1_1352 or KN046818_1_4793